Glycolysis / Gluconeogenesis in Propionibacterium acnes C1
Subsystem of Path2Models BMID000000142793, a genome-scale metabolic model of Propionibacterium acnes C1. It holds 35 reactions and 41 genes.
The model assigns no subsystems; reactions are grouped by the KEGG pathway of their KEGG reaction, so a group may be only a fragment of its pathway. Arrows are two-way because the pipeline did not curate directions.

1. D-fructose-1,6-bisphosphate D-glyceraldehyde-3-phosphate-lyase (glycerone-phosphate-forming), EC 4.1.2.13
   D-fructofuranose 1,6-bisphosphate(4-) <-> D-glyceraldehyde 3-phosphate + glycerone phosphate  (intracellular)
   Genes: PAC1_10265 or PAC1_10325

2. D-glyceraldehyde-3-phosphate:NAD+ oxidoreductase (phosphorylating), EC 1.2.1.12, 1.2.1.13, 1.2.1.59
   H(+) + NADH(2-) + 3-phosphonato-D-glyceroyl phosphate(4-) <-> D-glyceraldehyde 3-phosphate + NAD(+) + phosphate  (intracellular)
   Genes: PAC1_04370

3. D-glyceraldehyde-3-phosphate aldose-ketose-isomerase, EC 5.3.1.1
   glycerone phosphate <-> D-glyceraldehyde 3-phosphate  (intracellular)
   Genes: PAC1_04380

4. D-glyceraldehyde-3-phosphate:NADP+ oxidoreductase (phosphorylating), EC 1.2.1.13, 1.2.1.59
   H(+) + 3-phosphonato-D-glyceroyl phosphate(4-) + NADPH <-> NADP(+) + D-glyceraldehyde 3-phosphate + phosphate  (intracellular)
   Genes: PAC1_04370

5. (S)-Lactate:NAD+ oxidoreductase, EC 1.1.1.27
   H(+) + NADH(2-) + pyruvate <-> (S)-lactate + NAD(+)  (intracellular)
   Genes: PAC1_00065 or PAC1_04695 or PAC1_09985

6. enzyme N6-(dihydrolipoyl)lysine:NAD+ oxidoreductase, EC 1.8.1.4
   H(+) + NADH(2-) + Enzyme N6-(lipoyl)lysine <-> dihydrolipoylprotein + NAD(+)  (intracellular)
   Genes: PAC1_06405 or PAC1_08855 or PAC1_03600 or PAC1_06580 or PAC1_09725 or PAC1_09730 or PAC1_05210 or PAC1_10590 or PAC1_10595 or PAC1_10600

7. acetyl-CoA:enzyme N6-(dihydrolipoyl)lysine S-acetyltransferase, EC 2.3.1.12
   dihydrolipoylprotein + acetyl-CoA(4-) <-> CoA + [Dihydrolipoyllysine-residue acetyltransferase] S-acetyldihydrolipoyllysine  (intracellular)
   Genes: PAC1_10590 or PAC1_05210 or PAC1_06405 or PAC1_08855 or PAC1_10595 or PAC1_10600

8. R03270, EC 1.2.4.1
   H(+) + [Dihydrolipoyllysine-residue acetyltransferase] S-acetyldihydrolipoyllysine + Thiamine diphosphate <-> 2-Hydroxyethyl-ThPP + Enzyme N6-(lipoyl)lysine  (intracellular)
   Genes: PAC1_05210 or PAC1_10595 or PAC1_10600 or PAC1_06405 or PAC1_08855 or PAC1_10590

9. pyruvate:thiamin diphosphate acetaldehydetransferase (decarboxylating), EC 1.2.4.1, 2.2.1.6, 4.1.1.1
   H(+) + H(+) + pyruvate + Thiamine diphosphate <-> CO(2) + 2-Hydroxyethyl-ThPP  (intracellular)
   Genes: PAC1_05210 or PAC1_10595 or PAC1_10600 or PAC1_07215 or PAC1_06405 or PAC1_08855 or PAC1_10590

10. pyruvate:ferredoxin 2-oxidoreductase (CoA-acetylating), EC 1.2.7.-, 1.2.7.1
   H(+) + CO(2) + reduced ferredoxin + acetyl-CoA(4-) <-> CoA + oxidized ferredoxin + pyruvate  (intracellular)
   Genes: PAC1_05210 or PAC1_06405 or PAC1_08855 or PAC1_10590 or PAC1_10595 or PAC1_10600 or PAC1_00860

11. ATP:pyruvate 2-O-phosphotransferase, EC 2.7.1.40
   pyruvate + ATP <-> H(+) + ADP + phosphoenolpyruvate  (intracellular)
   Genes: PAC1_04145 or PAC1_04405

12. 2-phospho-D-glycerate hydro-lyase (phosphoenolpyruvate-forming), EC 4.2.1.11
   H2O + phosphoenolpyruvate <-> 2-phospho-D-glycerate  (intracellular)
   Genes: PAC1_02825

13. 2-Phospho-D-glycerate 2,3-phosphomutase, EC 5.4.2.1, 5.4.2.4
   3-phospho-D-glycerate <-> 2-phospho-D-glycerate  (intracellular)
   Genes: PAC1_01865 or PAC1_02115 or PAC1_04340 or PAC1_04480

14. ATP:D-fructose-6-phosphate 1-phosphotransferase, EC 2.7.1.11
   H(+) + D-fructofuranose 1,6-bisphosphate(4-) + ADP <-> ATP + beta-D-fructofuranose 6-phosphate(2-)  (intracellular)
   Genes: PAC1_00465 or PAC1_00775 or PAC1_11555

15. alpha-D-Glucose 6-phosphate ketol-isomerase, EC 5.3.1.9
   beta-D-fructofuranose 6-phosphate(2-) <-> alpha-D-glucose 6-phosphate(2-)  (intracellular)
   Genes: PAC1_10845

16. Protein-N(pai)-phosphohistidine:sugar N(pai)-phosphotransferase, EC 2.7.1.69
   2 H(+) + alpha-D-glucose 6-phosphate(2-) + Protein histidine <-> D-glucopyranose + Protein N(pi)-phospho-L-histidine  (intracellular)
   Genes: PAC1_01535 or PAC1_01540 or PAC1_03525

17. Protein-N(pai)-phosphohistidine:sugar N(pai)-phosphotransferase, EC 2.7.1.69
   2 H(+) + arbutin 6-phosphate + Protein histidine <-> hydroquinone O-beta-D-glucopyranoside + Protein N(pi)-phospho-L-histidine  (intracellular)
   Genes: PAC1_01535 or PAC1_03525

18. Protein-N(pai)-phosphohistidine:sugar N(pai)-phosphotransferase, EC 2.7.1.69
   2 H(+) + salicin-6-phosphate + Protein histidine <-> salicin + Protein N(pi)-phospho-L-histidine  (intracellular)
   Genes: PAC1_01535 or PAC1_03525

19. alpha-D-Glucose 1-phosphate 1,6-phosphomutase, EC 5.4.2.10, 5.4.2.2, 5.4.2.5, 5.4.2.6, 5.4.2.8
   alpha-D-glucose 6-phosphate(2-) <-> alpha-D-glucose 1-phosphate(2-)  (intracellular)
   Genes: PAC1_05790

20. alpha-D-Glucose 6-phosphate ketol-isomerase, EC 5.1.3.15, 5.3.1.9
   alpha-D-glucose 6-phosphate(2-) <-> beta-D-glucose 6-phosphate(2-)  (intracellular)
   Genes: PAC1_10845 or PAC1_10465

21. D-glucose-6-phosphate aldose-ketose-isomerase, EC 5.3.1.9
   beta-D-fructofuranose 6-phosphate(2-) <-> beta-D-glucose 6-phosphate(2-)  (intracellular)
   Genes: PAC1_10845

22. ATP:beta-D-glucose 6-phosphotransferase, EC 2.7.1.1, 2.7.1.2
   H(+) + beta-D-glucose 6-phosphate(2-) + ADP <-> beta-D-glucose + ATP  (intracellular)
   Genes: PAC1_03755 or PAC1_10795

23. Polyphosphate:D-glucose 6-phosphotransferase, EC 2.7.1.63
   beta-D-glucose + an oligophosphate <-> an oligophosphate + beta-D-glucose 6-phosphate(2-)  (intracellular)
   Genes: PAC1_10795 or PAC1_03755

24. Polyphosphate:D-glucose 6-phosphotransferase, EC 2.7.1.63
   an oligophosphate + alpha-D-glucose <-> an oligophosphate + alpha-D-glucose 6-phosphate(2-)  (intracellular)
   Genes: PAC1_10795 or PAC1_03755

25. ATP:alpha-D-glucose 6-phosphotransferase, EC 2.7.1.1, 2.7.1.2
   H(+) + alpha-D-glucose 6-phosphate(2-) + ADP <-> ATP + alpha-D-glucose  (intracellular)
   Genes: PAC1_03755 or PAC1_10795

26. alpha-D-Glucose 6-phosphate phosphohydrolase, EC 3.1.3.9
   H2O + alpha-D-glucose 6-phosphate(2-) <-> phosphate + alpha-D-glucose  (intracellular)
   Genes: PAC1_03755 or PAC1_10795

27. ADP:D-glucose 6-phosphotransferase, EC 2.7.1.147
   H(+) + AMP + alpha-D-glucose 6-phosphate(2-) <-> ADP + alpha-D-glucose  (intracellular)
   Genes: PAC1_03755 or PAC1_10795

28. Arbutin 6-phosphate glucohydrolase, EC 3.2.1.86
   H2O + arbutin 6-phosphate <-> hydroquinone + beta-D-glucose 6-phosphate(2-)  (intracellular)
   Genes: PAC1_00295 or PAC1_05995

29. Salicin 6-phosphate glucohydrolase, EC 3.2.1.86
   H2O + salicin-6-phosphate <-> salicyl alcohol + beta-D-glucose 6-phosphate(2-)  (intracellular)
   Genes: PAC1_00295 or PAC1_05995

30. ADP:D-glucose 6-phosphotransferase, EC 2.7.1.147
   H(+) + AMP + beta-D-glucose 6-phosphate(2-) <-> beta-D-glucose + ADP  (intracellular)
   Genes: PAC1_03755 or PAC1_10795

31. D-Fructose-1,6-bisphosphate 1-phosphohydrolase, EC 3.1.3.11
   H2O + D-fructofuranose 1,6-bisphosphate(4-) <-> beta-D-fructofuranose 6-phosphate(2-) + phosphate  (intracellular)
   Genes: PAC1_00465 or PAC1_00775 or PAC1_11555

32. ADP:D-fructose-6-phosphate 1-phosphotransferase, EC 2.7.1.146
   H(+) + AMP + D-fructofuranose 1,6-bisphosphate(4-) <-> ADP + beta-D-fructofuranose 6-phosphate(2-)  (intracellular)
   Genes: PAC1_00465 or PAC1_00775 or PAC1_11555

33. ATP:3-phospho-D-glycerate 1-phosphotransferase, EC 2.7.2.3
   3-phosphonato-D-glyceroyl phosphate(4-) + ADP <-> 3-phospho-D-glycerate + ATP  (intracellular)
   Genes: PAC1_04375

34. Acetate:CoA ligase (AMP-forming), EC 6.2.1.1
   diphosphate(3-) + AMP + acetyl-CoA(4-) <-> CoA + acetate + ATP  (intracellular)
   Genes: PAC1_04810

35. Acetate:CoA ligase (ADP-forming), EC 6.2.1.13
   CoA + acetate + ATP <-> acetyl-CoA(4-) + ADP + phosphate  (intracellular)
   Genes: PAC1_04810